Thiamine metabolism in an organism or community that the file does not name
Subsystem of SRR9275274.asm1 (Gibbons-Lab/2021_microbiome_course_data), a genome-scale metabolic model of an organism or community that the file does not name. It holds 5 reactions and 3 genes.
The model file names no subsystems; reactions are grouped by the subsystem or pathway that their identifiers have in BiGG, VMH, KEGG or MetaCyc, so a group may be only a fragment of its pathway.

1. 4 amino 5 hydroxymethyl 2 methylpyrimidine synthetase
   5-amino-1-(5-phospho-D-ribosyl)imidazole + 2 H+ → 4-Amino-5-hydroxymethyl-2-methylpyrimidine + Glycolaldehyde + Phosphate  (cytosol)
   Genes: k141_37_59

2. Thiamin phosphatase, EC 3.1.3.2
   H2O + Thiamin monophosphate → Phosphate + Thiamin  (cytosol)

3. Thiamine diphosphokinase, EC 2.7.6.2
   ATP + Thiamin → AMP + H+ + Thiamine diphosphate  (cytosol)
   Genes: k141_86_24

4. Thiaminase, EC 3.5.99.2
   H2O + Thiamin → 4-Amino-5-hydroxymethyl-2-methylpyrimidine + 4-Methyl-5-(2-hydroxyethyl)-thiazole + H+  (cytosol)

5. Thiazole synthesis from xylulose
   L-Cysteine + 1-deoxy-D-xylulose + Oxidized ferredoxin + L-Tyrosine → 4-Hydroxy-benzyl alcohol + 4-Methyl-5-(2-hydroxyethyl)-thiazole + CO2 + Reduced ferredoxin + H2O + 2 H+ + Ammonium + Pyruvate  (cytosol)
   Genes: k141_37_58